iSB1139_COBRA (jccvila/Estrelaetal2021_FunctionalAttractors): Alanine and Aspartate Metabolism
Organism: an organism or community that the file does not name
10 reactions and 11 genes.

- alpha-ketoglutarate + L-alanine <=> L-glutamate + pyruvate in the cytoplasm. L-alanine transaminase (EC 2.6.1.2), encoded by 1_PFLU1731.
- L-alanine <=> D-alanine in the cytoplasm. alanine racemase, catabolic (EC 5.1.1.1), encoded by 1_PFLU5966.
- ATP + L-alanine + tRNAala => AMP + diphosphate + L-alanyl-tRNAala in the cytoplasm. putative alanyl-tRNA synthetase__alanyl-tRNA synthetase (EC 6.1.1.7), encoded by (1_PFLU4627) or (1_PFLU4748).
- H2O + L-asparagine => ammonia + L-aspartate in the cytoplasm. putative L-asparaginase__putative L-asparaginase II precursor (EC 3.5.1.1), encoded by (1_PFLU6059) or (1_PFLU4161).
- H2O + L-aspartate + O2 => ammonia + H2O2 + oxaloacetate in the cytoplasm. L-aspartate oxidase (EC 1.4.3.16), encoded by 1_PFLU1465.
- L-aspartate <=> D-aspartate in the cytoplasm. putative aspartate racemase (EC 5.1.1.13), encoded by 1_PFLU3010.
- L-aspartate => ammonia + fumarate in the cytoplasm. aspartate ammonia-lyase (EC 4.3.1.1), encoded by 1_PFLU6057.
- ATP + L-aspartate + tRNAasp => AMP + diphosphate + L-aspartyl-tRNAasp in the cytoplasm. aspartyl-tRNA synthetase (EC 6.1.1.12), encoded by 1_PFLU4917.
- ammonia + ATP + L-aspartate => AMP + diphosphate + L-asparagine in the cytoplasm. putative asparagine synthetase (EC 6.3.1.1), encoded by 1_PFLU4320.
- ATP + H2O + L-aspartate + L-glutamine => AMP + diphosphate + L-asparagine + L-glutamate in the cytoplasm. putative asparagine synthetase (EC 6.3.5.4), encoded by 1_PFLU4320.

Genes: 1_PFLU1731, 1_PFLU5966, 1_PFLU6059, 1_PFLU4161, 1_PFLU1465, 1_PFLU3010, 1_PFLU6057, 1_PFLU4627, 1_PFLU4748, 1_PFLU4917, 1_PFLU4320